# Cyanoamino acid metabolism - Sphingomonas sp. CL5.1
KEGG pathway spcl00460
Organism: Sphingomonas sp. CL5.1 (Prokaryotes > Bacteria > Alphaproteobacteria > Sphingomonas)
Genes are placed on KEGG's reference pathway by orthology. The organism may not use every step.
Class: Metabolism > Metabolism of other amino acids

Reactions
  alpha-Aminopropiononitrile => Alanine. alpha-Aminopropiononitrile + 2 H2O <=> Alanine + Ammonia (R03542, EC 3.5.5.1). Catalysed by nitrilase: F9288_11070, F9288_17155.
  gamma-Amino-gamma-cyanobutanoate => Glutamate. gamma-Amino-gamma-cyanobutanoate + 2 H2O <=> Glutamate + Ammonia (R01887, EC 3.5.5.1). Catalysed by nitrilase: F9288_11070, F9288_17155.
  L-Asparagine => L-Aspartate. L-Asparagine + H2O <=> L-Aspartate + Ammonia (R00485, EC 3.5.1.1). Catalysed by L-asparaginase: F9288_15760.
  3-Cyano-L-alanine => gamma-Glutamyl-beta-cyanoalanine. 3-Cyano-L-alanine + L-Glutamate <=> gamma-Glutamyl-beta-cyanoalanine + H2O (R03970, EC 2.3.2.2). Catalysed by gamma-glutamyltranspeptidase / glutathione hydrolase: ggt (F9288_00960), ggt (F9288_20360).
  3-Aminopropiononitrile => gamma-Glutamyl-beta-aminopropiononitrile. 3-Aminopropiononitrile + L-Glutamate <=> gamma-Glutamyl-beta-aminopropiononitrile + H2O (R03971, EC 2.3.2.2). Catalysed by gamma-glutamyltranspeptidase / glutathione hydrolase: ggt.
  Dhurrin => (S)-4-Hydroxymandelonitrile. Dhurrin + H2O <=> (S)-4-Hydroxymandelonitrile + beta-D-Glucose (R10035, EC 3.2.1.21). Catalysed by beta-glucosidase: F9288_01895; beta-glucosidase: F9288_01880, F9288_10930.
  Glycine <=> L-Serine. 5,10-Methylenetetrahydrofolate + Glycine + H2O <=> Tetrahydrofolate + L-Serine (R00945, EC 2.1.2.1). Catalysed by glycine hydroxymethyltransferase: F9288_05780.
  Prunasin => Mandelonitrile. Prunasin + H2O <=> Mandelonitrile + D-Glucose (R02558, EC 3.2.1.21). Catalysed by beta-glucosidase: F9288_01895; beta-glucosidase: F9288_01880, F9288_10930.
  Amygdalin => Prunasin. Prunasin + D-Glucose <=> Amygdalin + H2O (R02985, EC 3.2.1.21). Catalysed by beta-glucosidase: F9288_01895; beta-glucosidase: F9288_01880, F9288_10930.
  Lotaustralin => (2R)-2-Hydroxy-2-methylbutanenitrile. Lotaustralin + H2O <=> (2R)-2-Hydroxy-2-methylbutanenitrile + beta-D-Glucose (R10039, EC 3.2.1.21). Catalysed by beta-glucosidase: F9288_01895; beta-glucosidase: F9288_01880, F9288_10930.
  Linamarin => Acetone cyanohydrin. Linamarin + H2O <=> Acetone cyanohydrin + beta-D-Glucose (R10040, EC 3.2.1.21). Catalysed by beta-glucosidase: F9288_01895; beta-glucosidase: F9288_01880, F9288_10930.
